MegaModel for ASV00007 from 2 GCFs (ModelSEED/ProjectNotebooks): Glycerophospholipid metabolism
Organism: an organism or community that the file does not name
106 reactions and 10 genes.
The model file names no subsystems; reactions are grouped by the subsystem or pathway that their identifiers have in BiGG, VMH, KEGG or MetaCyc, so a group may be only a fragment of its pathway.

reaction | equation | compartment | EC | gene rule | PMID
AIHPDCOATA: 14-methyl-hexa-decanoyl-ACP[acyl-carrier-protein] transferase | 14-methyl-hexa-decanoyl-ACP + CoA <-> acyl carrier protein + fa12coa,Anteiso-C17:0 CoA Anteisoheptadecanoyl-CoA | cytosol | 2.3.1.180 | Akkermansia_muciniphila_YL44__.RAST.CDS.704 | -
2MBCOATA: 2-methylbutanoyl-CoA[acyl-carrier-protein] transferase | 2-methylbutanoyl-CoA(4-) + acyl carrier protein <-> 2-methylbutanoyl-ACP,2-methylbutyryl-ACP + CoA | cytosol | 2.3.1.180 | Akkermansia_muciniphila_YL44__.RAST.CDS.704 | -
AIPDCOATA: 12-methyl-tetra-decanoyl-ACP[acyl-carrier-protein] transferase | 12-methyl-tetra-decanoyl-ACP + CoA <-> acyl carrier protein + fa4coa,Anteiso-C15:0 CoA Anteisopentadecanoyl-CoA | cytosol | 2.3.1.180 | Akkermansia_muciniphila_YL44__.RAST.CDS.704 | -
IBCOATA: 2-methylpropionyl-CoA[acyl-carrier-protein] transferase | acyl carrier protein + isobutyryl-CoA(4-) <-> 2-methylpropionyl-ACP,isobutyryl-ACP + CoA | cytosol | 2.3.1.180 | Akkermansia_muciniphila_YL44__.RAST.CDS.704 | -
IHDCOATA: 14-methyl-pentadecanoyl-ACP[acyl-carrier-protein] transferase | 14-methyl-pentadecanoyl-ACP + CoA <-> acyl carrier protein + fa6coa,Iso-C16:0 CoA Isohexadecanoyl-CoA | cytosol | 2.3.1.180 | Akkermansia_muciniphila_YL44__.RAST.CDS.704 | -
IHPDCOATA: 15-methyl-hexa-decanoyl-ACP[acyl-carrier-protein] transferase | 15-methyl-hexa-decanoyl-ACP + CoA <-> acyl carrier protein + fa11coa, Iso-C17:0 CoA Isoheptadecanoyl-CoA | cytosol | 2.3.1.180 | Akkermansia_muciniphila_YL44__.RAST.CDS.704 | -
IPDCOATA: 13-methyl-tetra-decanoyl-ACP[acyl-carrier-protein] transferase | 13-methyl-tetra-decanoyl-ACP + CoA <-> acyl carrier protein + fa3coa,Iso-C15:0 CoA Isopentadecanoyl-CoA | cytosol | 2.3.1.180 | Akkermansia_muciniphila_YL44__.RAST.CDS.704 | -
ITDCOATA: 12-methyl-tridecanoyl-ACP[acyl-carrier-protein] transferase | 12-methyl-tridecanoyl-ACP + CoA <-> acyl carrier protein + fa1coa,Iso-C14:0 CoA Isotetradecanoyl-CoA | cytosol | 2.3.1.180 | Akkermansia_muciniphila_YL44__.RAST.CDS.704 | -
IVCOATA: 3-methylbutanoyl-CoA[acyl-carrier-protein] transferase | acyl carrier protein + Isovaleryl-CoA <-> 3-methylbutanoyl-ACP,isovaleryl-ACP + CoA | cytosol | 2.3.1.180 | Akkermansia_muciniphila_YL44__.RAST.CDS.704 | -
PMTCOATA: hexadecanoyl-ACP[acyl-carrier-protein] transferase | CoA + Palmitoyl-ACP (n-C16:0ACP) <-> acyl carrier protein + Palmitoyl-CoA (n-C16:0CoA) | cytosol | 2.3.1.180 | Akkermansia_muciniphila_YL44__.RAST.CDS.704 | -
STCOATA: stearyl-ACP[acyl-carrier-protein] transferase | CoA + Octadecanoyl-ACP (n-C18:0ACP) <-> acyl carrier protein + Stearoyl-CoA (n-C18:0CoA) | cytosol | 2.3.1.180 | Akkermansia_muciniphila_YL44__.RAST.CDS.704 | -
TDCOATA: tetradecanoyl-ACP[acyl-carrier-protein] transferase | CoA + Myristoyl-ACP (n-C14:0ACP) <-> acyl carrier protein + Tetradecanoyl-CoA (n-C14:0CoA) | cytosol | 2.3.1.180 | Akkermansia_muciniphila_YL44__.RAST.CDS.704 | -
ACOAAGPAT140: myristoyl-1-acylglycerol-3-phosphate O-acyltransferase | 1-tetradecanoyl-sn-glycerol 3-phosphate + Tetradecanoyl-CoA (n-C14:0CoA) -> 1,2-ditetradecanoyl-sn-glycerol 3-phosphate + CoA | cytosol | 2.3.1.51 | Akkermansia_muciniphila_YL44__.RAST.CDS.2290 | -
DASYN140: CDP-diacylglycerol synthetase (n-C14:0) | CTP + H+ + 1,2-ditetradecanoyl-sn-glycerol 3-phosphate -> CDP-1,2-ditetradecanoylglycerol + Diphosphate | cytosol | 2.7.7.41 | Akkermansia_muciniphila_YL44__.RAST.CDS.850 | -
PGSA140: Phosphatidylglycerol synthase (n-C14:0) | CDP-1,2-ditetradecanoylglycerol + Glycerol 3-phosphate -> Phosphatidylglycerophosphate (ditetradecanoyl, n-C14:0) + CMP + H+ | cytosol | 2.7.8.5 | Akkermansia_muciniphila_YL44__.RAST.CDS.1607 | -
PSSA140: Phosphatidylserine syntase (n-C14:0) | CDP-1,2-ditetradecanoylglycerol + L-serine -> CMP + H+ + phosphatidylserine (ditetradecanoyl, n-C14:0) | cytosol | 2.7.8.8 | Akkermansia_muciniphila_YL44__.RAST.CDS.548 | -
PSD140: Phosphatidylserine decarboxylase (n-C14:0) | phosphatidylserine (ditetradecanoyl, n-C14:0) + H+ -> phosphatidylethanolamine (ditetradecanoyl, n-C14:0) + CO2 | cytosol | 4.1.1.65 | Akkermansia_muciniphila_YL44__.RAST.CDS.869 | -
ACOAAGPAT180: stearoyl-1-acylglycerol-3-phosphate O-acyltransferase | 1-octadecanoyl-sn-glycerol 3-phosphate + Stearoyl-CoA (n-C18:0CoA) -> 1,2-dioctadecanoyl-sn-glycerol 3-phosphate + CoA | cytosol | 2.3.1.51 | Akkermansia_muciniphila_YL44__.RAST.CDS.2290 | -
DASYN180: CDP-diacylglycerol synthetase (n-C18:0) | CTP + H+ + 1,2-dioctadecanoyl-sn-glycerol 3-phosphate -> CDP-1,2-dioctadecanoylglycerol + Diphosphate | cytosol | 2.7.7.41 | Akkermansia_muciniphila_YL44__.RAST.CDS.850 | -
PGSA180: Phosphatidylglycerol synthase (n-C18:0) | CDP-1,2-dioctadecanoylglycerol + Glycerol 3-phosphate -> CMP + H+ + Phosphatidylglycerophosphate (dioctadecanoyl, n-C18:0) | cytosol | 2.7.8.5 | Akkermansia_muciniphila_YL44__.RAST.CDS.1607 | -
PGPP180: phosphatidylglycerol phosphate phosphatase (n-C18:0) | Phosphatidylglycerophosphate (dioctadecanoyl, n-C18:0) + H2O -> Phosphatidylglycerol (dioctadecanoyl, n-C18:0) + phosphate | cytosol | 3.1.3.27 | - | -
CLPNS180: stearoyl-cardiolipin synthase | 2 Phosphatidylglycerol (dioctadecanoyl, n-C18:0) <-> cardiolipin (tetraoctadecanoyl, n-C18:0) + Glycerol | cytosol | 2.7.8.- | Akkermansia_muciniphila_YL44__.RAST.CDS.1348 | -
CLPNS140: myristoyl-cardiolipin synthase | 2 Phosphatidylglycerol (ditetradecanoyl, n-C14:0) <-> cardiolipin (tetratetradecanoyl, n-C14:0) + Glycerol | cytosol | 2.7.8.- | Akkermansia_muciniphila_YL44__.RAST.CDS.1348 | -
CLPNS160: palmitoyl-cardiolipin synthase | 2 Phosphatidylglycerol (dihexadecanoyl, n-C16:0) <-> cardiolipin (tetrahexadecanoyl, n-C16:0) + Glycerol | cytosol | 2.7.8.- | Akkermansia_muciniphila_YL44__.RAST.CDS.1348 | -
CLPNSAI15: anteisopentadecanoyl-cardiolipin synthase | 2 Phosphatidylglycerol (12-methyl-tetradecanoyl, anteiso-C15) <-> cardiolipin (12-methyl-tetradecanoyl, anteiso-C15) + Glycerol | cytosol | 2.7.8.- | Akkermansia_muciniphila_YL44__.RAST.CDS.1348 | -
CLPNSAI17: anteisoheptadecanoyl-cardiolipin synthase | 2 Phosphatidylglycerol (14-methyl-hexadecanoyl, anteiso-C17) <-> cardiolipin (14-methyl-hexadecanoyl, anteiso-C17) + Glycerol | cytosol | 2.7.8.- | Akkermansia_muciniphila_YL44__.RAST.CDS.1348 | -
CLPNSI14: isotetradecanoyl-cardiolipin synthase | 2 Phosphatidylglycerol (12-methyltridecanoyl, iso-C14) <-> cardiolipin (12-methyl-tridecanoyl, iso-C14) + Glycerol | cytosol | 2.7.8.- | Akkermansia_muciniphila_YL44__.RAST.CDS.1348 | -
CLPNSI15: isopentadecanoyl-cardiolipin synthase | 2 Phosphatidylglycerol (13-methyltetradecanoyl, iso-C15) <-> cardiolipin (13-methyl-tetradecanoyl, iso-C15) + Glycerol | cytosol | 2.7.8.- | Akkermansia_muciniphila_YL44__.RAST.CDS.1348 | -
CLPNSI16: isohexadecanoyl-cardiolipin synthase | 2 Phosphatidylglycerol (14-methylpentadecanoyl, iso-C16) <-> cardiolipin (14-methyl-pentadecanoyl, iso-C16) + Glycerol | cytosol | 2.7.8.- | Akkermansia_muciniphila_YL44__.RAST.CDS.1348 | -
CLPNSI17: isoheptadecanoyl-cardiolipin synthase | 2 Phosphatidylglycerol (15-methyl-hexadecanoyl, iso-C17) <-> cardiolipin (15-methyl-hexadecanoyl, iso-C17) + Glycerol | cytosol | 2.7.8.- | Akkermansia_muciniphila_YL44__.RAST.CDS.1348 | -
PSSA180: Phosphatidylserine syntase (n-C18:0) | CDP-1,2-dioctadecanoylglycerol + L-serine -> CMP + H+ + phosphatidylserine (dioctadecanoyl, n-C18:0) | cytosol | 2.7.8.8 | Akkermansia_muciniphila_YL44__.RAST.CDS.548 | -
PSD180: Phosphatidylserine decarboxylase (n-C18:0) | phosphatidylserine (dioctadecanoyl, n-C18:0) + H+ -> phosphatidylethanolamine (dioctadecanoyl, n-C18:0) + CO2 | cytosol | 4.1.1.65 | Akkermansia_muciniphila_YL44__.RAST.CDS.869 | -
ACOAAGPAT160: palmitoyl-1-acylglycerol-3-phosphate O-acyltransferase | 1-hexadecanoyl-sn-glycerol 3-phosphate + Palmitoyl-CoA (n-C16:0CoA) -> 1,2-dihexadecanoyl-sn-glycerol 3-phosphate + CoA | cytosol | 2.3.1.51 | Akkermansia_muciniphila_YL44__.RAST.CDS.2290 | -
DASYN160: CDP-diacylglycerol synthetase (n-C16:0) | CTP + H+ + 1,2-dihexadecanoyl-sn-glycerol 3-phosphate -> CDP-1,2-dihexadecanoylglycerol + Diphosphate | cytosol | 2.7.7.41 | Akkermansia_muciniphila_YL44__.RAST.CDS.850 | -
PGSA160: Phosphatidylglycerol synthase (n-C16:0) | CDP-1,2-dihexadecanoylglycerol + Glycerol 3-phosphate -> Phosphatidylglycerophosphate (dihexadecanoyl, n-C16:0) + CMP + H+ | cytosol | 2.7.8.5 | Akkermansia_muciniphila_YL44__.RAST.CDS.1607 | -
PSSA160: Phosphatidylserine syntase (n-C16:0) | CDP-1,2-dihexadecanoylglycerol + L-serine -> CMP + H+ + phosphatidylserine (dihexadecanoyl, n-C16:0) | cytosol | 2.7.8.8 | Akkermansia_muciniphila_YL44__.RAST.CDS.548 | -
PSD160: Phosphatidylserine decarboxylase (n-C16:0) | phosphatidylserine (dihexadecanoyl, n-C16:0) + H+ -> phosphatidylethanolamine (dihexadecanoyl, n-C16:0) + CO2 | cytosol | 4.1.1.65 | Akkermansia_muciniphila_YL44__.RAST.CDS.869 | -
ACOAAGPATI14: isotetradecanoyl-1-acylglycerol-3-phosphate O-acyltransferase | 1-isotetradecanoyl-sn-glycerol 3-phosphate (12-methyl-tridecanoyl, iso-C14) + fa1coa,Iso-C14:0 CoA Isotetradecanoyl-CoA -> 1,2-diisotetradecanoyl-sn-glycerol 3-phosphate (12-methyl-tridecanoyl, iso-C14) + CoA + H+ | cytosol | 2.3.1.51 | Akkermansia_muciniphila_YL44__.RAST.CDS.2290 | -
DASYNI14: isotetradecanoyl-phosphatidate cytidylyltransferase | CTP + H+ + 1,2-diisotetradecanoyl-sn-glycerol 3-phosphate (12-methyl-tridecanoyl, iso-C14) -> CDP-1,2-diisotetradecanoylglycerol (12-methyl-tridecanoyl, iso-C14) + Diphosphate | cytosol | 2.7.7.41 | Akkermansia_muciniphila_YL44__.RAST.CDS.850 | -
PGSAI14: isotetradecanoyl-CDPdiacylglycerolsn-glycerol-3-phosphate 3-phosphatidyltransferase | CDP-1,2-diisotetradecanoylglycerol (12-methyl-tridecanoyl, iso-C14) + Glycerol 3-phosphate -> Phosphatidylglycerophosphate (12-methyltridecanoyl, iso-C14) + CMP + H+ | cytosol | 2.7.8.5 | Akkermansia_muciniphila_YL44__.RAST.CDS.1607 | -
PSSAI14: isotetradecanoyl-CDPdiacylglycerol-serine O-phosphatidyltransferase | CDP-1,2-diisotetradecanoylglycerol (12-methyl-tridecanoyl, iso-C14) + L-serine -> CMP + H+ + Phosphatidylserine (12-methyl-tridecanoyl, iso-C14) | cytosol | 2.7.8.8 | Akkermansia_muciniphila_YL44__.RAST.CDS.548 | -
PSDI14: isotetradecanoyl-phosphatidylserine decarboxylase | Phosphatidylserine (12-methyl-tridecanoyl, iso-C14) + H+ -> Phosphatidylethanolamine (12-methyl-tridecanoyl, iso-C14) + CO2 | cytosol | 4.1.1.65 | Akkermansia_muciniphila_YL44__.RAST.CDS.869 | -
G3PATI14: isotetradecanoyl-glycerol-3-phosphate O-acyltransferase | Glycerol 3-phosphate + H+ + fa1coa,Iso-C14:0 CoA Isotetradecanoyl-CoA -> 1-isotetradecanoyl-sn-glycerol 3-phosphate (12-methyl-tridecanoyl, iso-C14) + CoA | cytosol | 2.3.1.15 | Akkermansia_muciniphila_YL44__.RAST.CDS.1907 and Akkermansia_muciniphila_YL44__.RAST.CDS.2578 | -
ACOAAGPATI15: isopentadecanoyl-1-acylglycerol-3-phosphate O-acyltransferase | 1-isopentadecanoyl-sn-glycerol 3-phosphate (13-methyl-tetradecanoyl, iso-C15) + fa3coa,Iso-C15:0 CoA Isopentadecanoyl-CoA -> 1,2-diisopentadecanoyl-sn-glycerol 3-phosphate (13-methyl-tetradecanoyl, iso-C15) + CoA + H+ | cytosol | 2.3.1.51 | Akkermansia_muciniphila_YL44__.RAST.CDS.2290 | -
DASYNI15: isopentadecanoyl-phosphatidate cytidylyltransferase | CTP + H+ + 1,2-diisopentadecanoyl-sn-glycerol 3-phosphate (13-methyl-tetradecanoyl, iso-C15) -> CDP-1,2-diisopentadecanoylglycerol (13-methyl-tetradecanoyl, iso-C15) + Diphosphate | cytosol | 2.7.7.41 | Akkermansia_muciniphila_YL44__.RAST.CDS.850 | -
PGSAI15: isopentadecanoyl-CDPdiacylglycerolsn-glycerol-3-phosphate 3-phosphatidyltransferase | CDP-1,2-diisopentadecanoylglycerol (13-methyl-tetradecanoyl, iso-C15) + Glycerol 3-phosphate -> Phosphatidylglycerophosphate (13-methyltetradecanoyl, iso-C15) + CMP + H+ | cytosol | 2.7.8.5 | Akkermansia_muciniphila_YL44__.RAST.CDS.1607 | -
PSSAI15: isopentadecanoyl-CDPdiacylglycerol-serine O-phosphatidyltransferase | CDP-1,2-diisopentadecanoylglycerol (13-methyl-tetradecanoyl, iso-C15) + L-serine -> CMP + H+ + Phosphatidylserine (13-methyl-tetradecanoyl, iso-C15) | cytosol | 2.7.8.8 | Akkermansia_muciniphila_YL44__.RAST.CDS.548 | -
PSDI15: isopentadecanoyl-phosphatidylserine decarboxylase | Phosphatidylserine (13-methyl-tetradecanoyl, iso-C15) + H+ -> Phosphatidylethanolamine (13-methyl-tetradecanoyl, iso-C15) + CO2 | cytosol | 4.1.1.65 | Akkermansia_muciniphila_YL44__.RAST.CDS.869 | -
G3PATI15: isopentadecanoyl-glycerol-3-phosphate O-acyltransferase | Glycerol 3-phosphate + H+ + fa3coa,Iso-C15:0 CoA Isopentadecanoyl-CoA -> 1-isopentadecanoyl-sn-glycerol 3-phosphate (13-methyl-tetradecanoyl, iso-C15) + CoA | cytosol | 2.3.1.15 | Akkermansia_muciniphila_YL44__.RAST.CDS.1907 and Akkermansia_muciniphila_YL44__.RAST.CDS.2578 | -
ACOAAGPATI17: isoheptadecanoyl-1-acylglycerol-3-phosphate O-acyltransferase | 1-isoheptadecanoyl-sn-glycerol 3-phosphate (15-methyl-hexadecanoyl, iso-C17) + fa11coa, Iso-C17:0 CoA Isoheptadecanoyl-CoA -> 1,2-diisoheptadecanoyl-sn-glycerol 3-phosphate (15-methyl-hexadecanoyl, iso-C17) + CoA | cytosol | 2.3.1.51 | Akkermansia_muciniphila_YL44__.RAST.CDS.2290 | -
DASYNI17: isoheptadecanoyl-phosphatidate cytidylyltransferase | CTP + H+ + 1,2-diisoheptadecanoyl-sn-glycerol 3-phosphate (15-methyl-hexadecanoyl, iso-C17) -> CDP-1,2-diisoheptadecanoylglycerol (15-methyl-hexadecanoyl, iso-C17) + Diphosphate | cytosol | 2.7.7.41 | Akkermansia_muciniphila_YL44__.RAST.CDS.850 | -
PGSAI17: isoheptadecanoyl-CDPdiacylglycerolsn-glycerol-3-phosphate 3-phosphatidyltransferase | CDP-1,2-diisoheptadecanoylglycerol (15-methyl-hexadecanoyl, iso-C17) + Glycerol 3-phosphate -> CMP + H+ + Phosphatidylglycerophosphate (15-methyl-hexadecanoyl, iso-C17) | cytosol | 2.7.8.5 | Akkermansia_muciniphila_YL44__.RAST.CDS.1607 | -
PGPPI17: isoheptadecanoyl-Phosphatidylglycerophosphate phosphohydrolase | Phosphatidylglycerophosphate (15-methyl-hexadecanoyl, iso-C17) + H2O -> Phosphatidylglycerol (15-methyl-hexadecanoyl, iso-C17) + phosphate | cytosol | 3.1.3.27 | - | -
PSSAI17: isoheptadecanoyl-CDPdiacylglycerol-serine O-phosphatidyltransferase | CDP-1,2-diisoheptadecanoylglycerol (15-methyl-hexadecanoyl, iso-C17) + L-serine -> CMP + H+ + Phosphatidylserine (15-methyl-hexadecanoyl, iso-C17) | cytosol | 2.7.8.8 | Akkermansia_muciniphila_YL44__.RAST.CDS.548 | -
PSDI17: isoheptadecanoyl-phosphatidylserine decarboxylase | Phosphatidylserine (15-methyl-hexadecanoyl, iso-C17) + H+ -> Phosphatidylethanolamine (15-methyl-hexadecanoyl, iso-C17) + CO2 | cytosol | 4.1.1.65 | Akkermansia_muciniphila_YL44__.RAST.CDS.869 | -
G3PATI17: isoheptadecanoyl-glycerol-3-phosphate O-acyltransferase | Glycerol 3-phosphate + fa11coa, Iso-C17:0 CoA Isoheptadecanoyl-CoA -> 1-isoheptadecanoyl-sn-glycerol 3-phosphate (15-methyl-hexadecanoyl, iso-C17) + CoA | cytosol | 2.3.1.15 | Akkermansia_muciniphila_YL44__.RAST.CDS.2578 and Akkermansia_muciniphila_YL44__.RAST.CDS.1907 | -
ACOAAGPATI16: isohexadecanoyl-1-acylglycerol-3-phosphate O-acyltransferase | 1-isohexadecanoyl-sn-glycerol 3-phosphate (14-methyl-pentadecanoyl, iso-C16) + fa6coa,Iso-C16:0 CoA Isohexadecanoyl-CoA -> 1,2-diisohexadecanoyl-sn-glycerol 3-phosphate (14-methyl-pentadecanoyl, iso-C16) + CoA + H+ | cytosol | 2.3.1.51 | Akkermansia_muciniphila_YL44__.RAST.CDS.2290 | -
DASYNI16: isohexadecanoyl-phosphatidate cytidylyltransferase | CTP + H+ + 1,2-diisohexadecanoyl-sn-glycerol 3-phosphate (14-methyl-pentadecanoyl, iso-C16) -> CDP-1,2-diisohexadecanoylglycerol (14-methyl-pentadecanoyl, iso-C16) + Diphosphate | cytosol | 2.7.7.41 | Akkermansia_muciniphila_YL44__.RAST.CDS.850 | -
PGSAI16: isohexadecanoyl-CDPdiacylglycerolsn-glycerol-3-phosphate 3-phosphatidyltransferase | CDP-1,2-diisohexadecanoylglycerol (14-methyl-pentadecanoyl, iso-C16) + Glycerol 3-phosphate -> Phosphatidylglycerophosphate (14-methylpentadecanoyl, iso-C16) + CMP + H+ | cytosol | 2.7.8.5 | Akkermansia_muciniphila_YL44__.RAST.CDS.1607 | -
PSSAI16: isohexadecanoyl-CDPdiacylglycerol-serine O-phosphatidyltransferase | CDP-1,2-diisohexadecanoylglycerol (14-methyl-pentadecanoyl, iso-C16) + L-serine -> CMP + H+ + Phosphatidylserine (14-methyl-pentadecanoyl, iso-C16) | cytosol | 2.7.8.8 | Akkermansia_muciniphila_YL44__.RAST.CDS.548 | -
PSDI16: isohexadecanoyl-phosphatidylserine decarboxylase | Phosphatidylserine (14-methyl-pentadecanoyl, iso-C16) + H+ -> Phosphatidylethanolamine (14-methyl-pentadecanoyl, iso-C16) + CO2 | cytosol | 4.1.1.65 | Akkermansia_muciniphila_YL44__.RAST.CDS.869 | -
G3PATI16: isohexadecanoyl-glycerol-3-phosphate O-acyltransferase | Glycerol 3-phosphate + H+ + fa6coa,Iso-C16:0 CoA Isohexadecanoyl-CoA -> 1-isohexadecanoyl-sn-glycerol 3-phosphate (14-methyl-pentadecanoyl, iso-C16) + CoA | cytosol | 2.3.1.15 | Akkermansia_muciniphila_YL44__.RAST.CDS.1907 and Akkermansia_muciniphila_YL44__.RAST.CDS.2578 | -
ACOAAGPATAI15: anteisopentadecanoyl-1-acylglycerol-3-phosphate O-acyltransferase | 1-anteisopentadecanoyl-sn-glycerol 3-phosphate (12-methyl-tetradecanoyl, anteiso-C15) + fa4coa,Anteiso-C15:0 CoA Anteisopentadecanoyl-CoA -> 1,2-dianteisopentadecanoyl-sn-glycerol 3-phosphate (12-methyl-tetradecanoyl, anteiso-C15) + CoA + H+ | cytosol | 2.3.1.51 | Akkermansia_muciniphila_YL44__.RAST.CDS.2290 | -
DASYNAI15: anteisopentadecanoyl-phosphatidate cytidylyltransferase | CTP + H+ + 1,2-dianteisopentadecanoyl-sn-glycerol 3-phosphate (12-methyl-tetradecanoyl, anteiso-C15) -> CDP-1,2-dianteisopentadecanoylglycerol (12-methyl-tetradecanoyl, anteiso-C15) + Diphosphate | cytosol | 2.7.7.41 | Akkermansia_muciniphila_YL44__.RAST.CDS.850 | -
PGSAAI15: anteisopentadecanoyl-CDPdiacylglycerolsn-glycerol-3-phosphate 3-phosphatidyltransferase | CDP-1,2-dianteisopentadecanoylglycerol (12-methyl-tetradecanoyl, anteiso-C15) + Glycerol 3-phosphate -> Phosphatidylglycerophosphate (12-methyl-tetradecanoyl, anteiso-C15) + CMP + H+ | cytosol | 2.7.8.5 | Akkermansia_muciniphila_YL44__.RAST.CDS.1607 | -
PSSAAI15: anteisopentadecanoyl-CDPdiacylglycerol-serine O-phosphatidyltransferase | CDP-1,2-dianteisopentadecanoylglycerol (12-methyl-tetradecanoyl, anteiso-C15) + L-serine -> CMP + H+ + Phosphatidylserine (12-methyl-tetradecanoyl, anteiso-C15) | cytosol | 2.7.8.8 | Akkermansia_muciniphila_YL44__.RAST.CDS.548 | -
PSDAI15: anteisopentadecanoyl-phosphatidylserine decarboxylase | Phosphatidylserine (12-methyl-tetradecanoyl, anteiso-C15) + H+ -> Phosphatidylethanolamine (12-methyl-tetradecanoyl, anteiso-C15) + CO2 | cytosol | 4.1.1.65 | Akkermansia_muciniphila_YL44__.RAST.CDS.869 | -
G3PATAI15: anteisopentadecanoyl-glycerol-3-phosphate O-acyltransferase | fa4coa,Anteiso-C15:0 CoA Anteisopentadecanoyl-CoA + Glycerol 3-phosphate + H+ -> 1-anteisopentadecanoyl-sn-glycerol 3-phosphate (12-methyl-tetradecanoyl, anteiso-C15) + CoA | cytosol | 2.3.1.15 | Akkermansia_muciniphila_YL44__.RAST.CDS.1907 and Akkermansia_muciniphila_YL44__.RAST.CDS.2578 | -
ACOAAGPATAI17: anteisoheptadecanoyl-1-acylglycerol-3-phosphate O-acyltransferase | 1-anteisoheptadecanoyl-sn-glycerol 3-phosphate (14-methyl-hexadecanoyl, anteiso-C17) + fa12coa,Anteiso-C17:0 CoA Anteisoheptadecanoyl-CoA -> 1,2-dianteisoheptadecanoyl-sn-glycerol 3-phosphate (14-methyl-hexadecanoyl, anteiso-C17) + CoA | cytosol | 2.3.1.51 | Akkermansia_muciniphila_YL44__.RAST.CDS.2290 | -
DASYNAI17: anteisoheptadecanoyl-phosphatidate cytidylyltransferase | CTP + H+ + 1,2-dianteisoheptadecanoyl-sn-glycerol 3-phosphate (14-methyl-hexadecanoyl, anteiso-C17) -> CDP-1,2-dianteisoheptadecanoylglycerol (14-methyl-hexadecanoyl, anteiso-C17) + Diphosphate | cytosol | 2.7.7.41 | Akkermansia_muciniphila_YL44__.RAST.CDS.850 | -
PGSAAI17: anteisoheptadecanoyl-CDPdiacylglycerolsn-glycerol-3-phosphate 3-phosphatidyltransferase | CDP-1,2-dianteisoheptadecanoylglycerol (14-methyl-hexadecanoyl, anteiso-C17) + Glycerol 3-phosphate -> CMP + H+ + Phosphatidylglycerophosphate (14-methyl-hexadecanoyl, anteiso-C17) | cytosol | 2.7.8.5 | Akkermansia_muciniphila_YL44__.RAST.CDS.1607 | -
PGPPAI17: anteisoheptadecanoyl-Phosphatidylglycerophosphate phosphohydrolase | Phosphatidylglycerophosphate (14-methyl-hexadecanoyl, anteiso-C17) + H2O -> Phosphatidylglycerol (14-methyl-hexadecanoyl, anteiso-C17) + phosphate | cytosol | 3.1.3.27 | - | -
PSSAAI17: anteisoheptadecanoyl-CDPdiacylglycerol-serine O-phosphatidyltransferase | CDP-1,2-dianteisoheptadecanoylglycerol (14-methyl-hexadecanoyl, anteiso-C17) + L-serine -> CMP + H+ + Phosphatidylserine (14-methyl-hexadecanoyl, anteiso-C17) | cytosol | 2.7.8.8 | Akkermansia_muciniphila_YL44__.RAST.CDS.548 | -
PSDAI17: anteisoheptadecanoyl-phosphatidylserine decarboxylase | Phosphatidylserine (14-methyl-hexadecanoyl, anteiso-C17) + H+ -> Phosphatidylethanolamine (14-methyl-hexadecanoyl, anteiso-C17) + CO2 | cytosol | 4.1.1.65 | Akkermansia_muciniphila_YL44__.RAST.CDS.869 | -
G3PATAI17: anteisoheptadecanoyl-glycerol-3-phosphate O-acyltransferase | fa12coa,Anteiso-C17:0 CoA Anteisoheptadecanoyl-CoA + Glycerol 3-phosphate -> 1-anteisoheptadecanoyl-sn-glycerol 3-phosphate (14-methyl-hexadecanoyl, anteiso-C17) + CoA | cytosol | 2.3.1.15 | Akkermansia_muciniphila_YL44__.RAST.CDS.1907 and Akkermansia_muciniphila_YL44__.RAST.CDS.2578 | -
G3PAT120: glycerol-3-phosphate acyltransferase (C12:0) | Glycerol 3-phosphate + Dodecanoyl-ACP (n-C12:0ACP) -> 1-acyl-sn-glycerol 3-phosphate(2-) + acyl carrier protein | cytosol | 2.3.1.15 | Akkermansia_muciniphila_YL44__.RAST.CDS.2578 and Akkermansia_muciniphila_YL44__.RAST.CDS.1907 | -
AGPAT120: 1-tetradecanoyl-sn-glycerol 3-phosphate O-acyltransferase (n-C12:0) | 1-acyl-sn-glycerol 3-phosphate(2-) + Dodecanoyl-ACP (n-C12:0ACP) -> 1,2-didodecanoyl-sn-glycerol 3-phosphate + acyl carrier protein | cytosol | 2.3.1.51 | Akkermansia_muciniphila_YL44__.RAST.CDS.2290 | -
DASYN120: CDP-diacylglycerol synthetase (n-C12:0) | CTP + H+ + 1,2-didodecanoyl-sn-glycerol 3-phosphate -> CDP-1,2-didodecanoylglycerol + Diphosphate | cytosol | 2.7.7.41 | Akkermansia_muciniphila_YL44__.RAST.CDS.850 | -
PGSA120: Phosphatidylglycerol synthase (n-C12:0) | CDP-1,2-didodecanoylglycerol + Glycerol 3-phosphate -> Phosphatidylglycerophosphate (didodecanoyl, n-C12:0) + CMP + H+ | cytosol | 2.7.8.5 | Akkermansia_muciniphila_YL44__.RAST.CDS.1607 | -
PSSA120: Phosphatidylserine syntase (n-C12:0) | CDP-1,2-didodecanoylglycerol + L-serine -> CMP + H+ + phosphatidylserine (didodecanoyl, n-C12:0) | cytosol | 2.7.8.8 | Akkermansia_muciniphila_YL44__.RAST.CDS.548 | -
PSD120: Phosphatidylserine decarboxylase (n-C12:0) | phosphatidylserine (didodecanoyl, n-C12:0) + H+ -> phosphatidylethanolamine (didodecanoyl, n-C12:0) + CO2 | cytosol | 4.1.1.65 | Akkermansia_muciniphila_YL44__.RAST.CDS.869 | -
G3PAT140: glycerol-3-phosphate acyltransferase (C14:0) | Glycerol 3-phosphate + Myristoyl-ACP (n-C14:0ACP) -> 1-tetradecanoyl-sn-glycerol 3-phosphate + acyl carrier protein | cytosol | 2.3.1.15 | Akkermansia_muciniphila_YL44__.RAST.CDS.1907 and Akkermansia_muciniphila_YL44__.RAST.CDS.2578 | -
AGPAT140: 1-tetradecanoyl-sn-glycerol 3-phosphate O-acyltransferase (n-C14:0) | 1-tetradecanoyl-sn-glycerol 3-phosphate + Myristoyl-ACP (n-C14:0ACP) -> acyl carrier protein + 1,2-ditetradecanoyl-sn-glycerol 3-phosphate | cytosol | 2.3.1.51 | Akkermansia_muciniphila_YL44__.RAST.CDS.2290 | -
G3PAT141: glycerol-3-phosphate acyltransferase (C14:1) | Glycerol 3-phosphate + cis-tetradec-7-enoyl-[acyl-carrier protein] (n-C14:1) -> 1-tetradec-7-enoyl-sn-glycerol 3-phosphate + acyl carrier protein | cytosol | 2.3.1.15 | Akkermansia_muciniphila_YL44__.RAST.CDS.1907 and Akkermansia_muciniphila_YL44__.RAST.CDS.2578 | -
AGPAT141: 1-tetradec-7-enoyl-sn-glycerol 3-phosphate O-acyltransferase (n-C14:1) | 1-tetradec-7-enoyl-sn-glycerol 3-phosphate + cis-tetradec-7-enoyl-[acyl-carrier protein] (n-C14:1) -> 1,2-ditetradec-7-enoyl-sn-glycerol 3-phosphate + acyl carrier protein | cytosol | 2.3.1.51 | Akkermansia_muciniphila_YL44__.RAST.CDS.2290 | -
DASYN141: CDP-diacylglycerol synthetase (n-C14:1) | CTP + H+ + 1,2-ditetradec-7-enoyl-sn-glycerol 3-phosphate -> CDP-1,2-ditetradec-7-enoylglycerol + Diphosphate | cytosol | 2.7.7.41 | Akkermansia_muciniphila_YL44__.RAST.CDS.850 | -
PGSA141: Phosphatidylglycerol synthase (n-C14:1) | CDP-1,2-ditetradec-7-enoylglycerol + Glycerol 3-phosphate -> Phosphatidylglycerophosphate (ditetradec-7-enoyl, n-C14:1) + CMP + H+ | cytosol | 2.7.8.5 | Akkermansia_muciniphila_YL44__.RAST.CDS.1607 | -
PSSA141: Phosphatidylserine syntase (n-C14:1) | CDP-1,2-ditetradec-7-enoylglycerol + L-serine -> CMP + H+ + phosphatidylserine (ditetradec-7-enoyl, n-C14:1) | cytosol | 2.7.8.8 | Akkermansia_muciniphila_YL44__.RAST.CDS.548 | -
PSD141: Phosphatidylserine decarboxylase (n-C14:1) | phosphatidylserine (ditetradec-7-enoyl, n-C14:1) + H+ -> phosphatidylethanolamine (ditetradec-7-enoyl, n-C14:1) + CO2 | cytosol | 4.1.1.65 | Akkermansia_muciniphila_YL44__.RAST.CDS.869 | -
G3PAT160: glycerol-3-phosphate acyltransferase (C16:0) | Glycerol 3-phosphate + Palmitoyl-ACP (n-C16:0ACP) -> 1-hexadecanoyl-sn-glycerol 3-phosphate + acyl carrier protein | cytosol | 2.3.1.15 | Akkermansia_muciniphila_YL44__.RAST.CDS.1907 and Akkermansia_muciniphila_YL44__.RAST.CDS.2578 | -
AGPAT160: 1-hexadecanoyl-sn-glycerol 3-phosphate O-acyltransferase (n-C16:0) | 1-hexadecanoyl-sn-glycerol 3-phosphate + Palmitoyl-ACP (n-C16:0ACP) -> acyl carrier protein + 1,2-dihexadecanoyl-sn-glycerol 3-phosphate | cytosol | 2.3.1.51 | Akkermansia_muciniphila_YL44__.RAST.CDS.2290 | -
G3PAT161: glycerol-3-phosphate acyltransferase (C16:1) | Glycerol 3-phosphate + cis-hexadec-9-enoyl-[acyl-carrier protein] (n-C16:1) -> 1-hexadec-9-enoyl-sn-glycerol 3-phosphate + acyl carrier protein | cytosol | 2.3.1.15 | Akkermansia_muciniphila_YL44__.RAST.CDS.1907 and Akkermansia_muciniphila_YL44__.RAST.CDS.2578 | -
AGPAT161: 1-hexadec-7-enoyl-sn-glycerol 3-phosphate O-acyltransferase (n-C16:1) | 1-hexadec-9-enoyl-sn-glycerol 3-phosphate + cis-hexadec-9-enoyl-[acyl-carrier protein] (n-C16:1) -> 1,2-dihexadec-9-enoyl-sn-glycerol 3-phosphate + acyl carrier protein | cytosol | 2.3.1.51 | Akkermansia_muciniphila_YL44__.RAST.CDS.2290 | -
DASYN161: CDP-diacylglycerol synthetase (n-C16:1) | CTP + H+ + 1,2-dihexadec-9-enoyl-sn-glycerol 3-phosphate -> CDP-1,2-dihexadec-9-enoylglycerol + Diphosphate | cytosol | 2.7.7.41 | Akkermansia_muciniphila_YL44__.RAST.CDS.850 | -
PGSA161: Phosphatidylglycerol synthase (n-C16:1) | CDP-1,2-dihexadec-9-enoylglycerol + Glycerol 3-phosphate -> Phosphatidylglycerophosphate (dihexadec-9-enoyl, n-C16:1) + CMP + H+ | cytosol | 2.7.8.5 | Akkermansia_muciniphila_YL44__.RAST.CDS.1607 | -
PSSA161: Phosphatidylserine syntase (n-C16:1) | CDP-1,2-dihexadec-9-enoylglycerol + L-serine -> CMP + H+ + phosphatidylserine (dihexadec-9-enoyl, n-C16:1) | cytosol | 2.7.8.8 | Akkermansia_muciniphila_YL44__.RAST.CDS.548 | -
PSD161: Phosphatidylserine decarboxylase (n-C16:1) | phosphatidylserine (dihexadec-9-enoyl, n-C16:1) + H+ -> phosphatidylethanolamine (dihexadec-9enoyl, n-C16:1) + CO2 | cytosol | 4.1.1.65 | Akkermansia_muciniphila_YL44__.RAST.CDS.869 | -
G3PAT180: glycerol-3-phosphate acyltransferase (C18:0) | Glycerol 3-phosphate + Octadecanoyl-ACP (n-C18:0ACP) -> 1-octadecanoyl-sn-glycerol 3-phosphate + acyl carrier protein | cytosol | 2.3.1.15 | Akkermansia_muciniphila_YL44__.RAST.CDS.1907 and Akkermansia_muciniphila_YL44__.RAST.CDS.2578 | -
AGPAT180: 1-octadecanoyl-sn-glycerol 3-phosphate O-acyltransferase (n-C18:0) | Octadecanoyl-ACP (n-C18:0ACP) + 1-octadecanoyl-sn-glycerol 3-phosphate -> acyl carrier protein + 1,2-dioctadecanoyl-sn-glycerol 3-phosphate | cytosol | 2.3.1.51 | Akkermansia_muciniphila_YL44__.RAST.CDS.2290 | -
G3PAT181: glycerol-3-phosphate acyltransferase (C18:1) | Glycerol 3-phosphate + cis-octadec-11-enoyl-[acyl-carrier protein] (n-C18:1) -> 1-octadec-11-enoyl-sn-glycerol 3-phosphate + acyl carrier protein | cytosol | 2.3.1.15 | Akkermansia_muciniphila_YL44__.RAST.CDS.2578 and Akkermansia_muciniphila_YL44__.RAST.CDS.1907 | -
AGPAT181: 1-octadec-7-enoyl-sn-glycerol 3-phosphate O-acyltransferase (n-C18:1) | 1-octadec-11-enoyl-sn-glycerol 3-phosphate + cis-octadec-11-enoyl-[acyl-carrier protein] (n-C18:1) -> 1,2-dioctadec-11-enoyl-sn-glycerol 3-phosphate + acyl carrier protein | cytosol | 2.3.1.51 | Akkermansia_muciniphila_YL44__.RAST.CDS.2290 | -
DASYN181: CDP-diacylglycerol synthetase (n-C18:1) | CTP + H+ + 1,2-dioctadec-11-enoyl-sn-glycerol 3-phosphate -> CDP-1,2-dioctadec-11-enoylglycerol + Diphosphate | cytosol | 2.7.7.41 | Akkermansia_muciniphila_YL44__.RAST.CDS.850 | -
PGSA181: Phosphatidylglycerol synthase (n-C18:1) | CDP-1,2-dioctadec-11-enoylglycerol + Glycerol 3-phosphate -> Phosphatidylglycerophosphate (dioctadec-11-enoyl, n-C18:1) + CMP + H+ | cytosol | 2.7.8.5 | Akkermansia_muciniphila_YL44__.RAST.CDS.1607 | -
PSSA181: Phosphatidylserine syntase (n-C18:1) | CDP-1,2-dioctadec-11-enoylglycerol + L-serine -> CMP + H+ + phosphatidylserine (dioctadec-11-enoyl, n-C18:1) | cytosol | 2.7.8.8 | Akkermansia_muciniphila_YL44__.RAST.CDS.548 | -
PSD181: Phosphatidylserine decarboxylase (n-C18:1) | phosphatidylserine (dioctadec-11-enoyl, n-C18:1) + H+ -> phosphatidylethanolamine (dioctadec-11-enoyl, n-C18:1) + CO2 | cytosol | 4.1.1.65 | Akkermansia_muciniphila_YL44__.RAST.CDS.869 | -
G3PD1: Glycerol-3-Phosphate Dehydrogenase (NAD) | Glycerol 3-phosphate + NAD+ <-> Dihydroxyacetone phosphate + H+ + NADH | cytosol | 1.1.1.94 | Akkermansia_muciniphila_YL44__.RAST.CDS.2577 | -

Genes: Akkermansia_muciniphila_YL44__.RAST.CDS.704, Akkermansia_muciniphila_YL44__.RAST.CDS.2290, Akkermansia_muciniphila_YL44__.RAST.CDS.1348, Akkermansia_muciniphila_YL44__.RAST.CDS.850, Akkermansia_muciniphila_YL44__.RAST.CDS.2578, Akkermansia_muciniphila_YL44__.RAST.CDS.1907, Akkermansia_muciniphila_YL44__.RAST.CDS.2577, Akkermansia_muciniphila_YL44__.RAST.CDS.1607, Akkermansia_muciniphila_YL44__.RAST.CDS.869, Akkermansia_muciniphila_YL44__.RAST.CDS.548